One subsystem of Path2Models BMID000000142541, a genome-scale metabolic model of Blattabacterium sp. (Blatta orientalis) str. Tarazona: 9 reactions and 5 genes.
The model assigns no subsystems; reactions are grouped by the KEGG pathway of their KEGG reaction, so a group may be only a fragment of its pathway. Arrows are two-way because the pipeline did not curate directions.

reaction | equation | compartment | EC | gene rule | PMID
Pyridoxamine:oxygen oxidoreductase (deaminating) | H2O + dioxygen + pyridoxaminium(1+) ⇌ NH4(+) + hydrogen peroxide + pyridoxal | intracellular | 1.4.3.5 | BLBBOR_052 | -
Pyridoxamine-5'-phosphate:oxygen oxidoreductase (deaminating) | H2O + pyridoxamine 5'-phosphate(1-) + dioxygen ⇌ NH4(+) + pyridoxal 5'-phosphate + hydrogen peroxide | intracellular | 1.4.3.5 | BLBBOR_052 | -
Pyridoxine 5-phosphate:oxygen oxidoreductase | dioxygen + pyridoxine 5'-phosphate(2-) ⇌ pyridoxal 5'-phosphate + hydrogen peroxide | intracellular | 1.4.3.5 | BLBBOR_052 | -
Pyridoxine:oxygen oxidoreductase (deaminating) | dioxygen + pyridoxine ⇌ hydrogen peroxide + pyridoxal | intracellular | 1.1.3.12, 1.4.3.5 | BLBBOR_052 | -
Pyridoxine:NADP+ 4-oxidoreductase | H(+) + pyridoxal + NADPH ⇌ pyridoxine + NADP(+) | intracellular | 1.1.1.65 | BLBBOR_052 | -
NAD-dependent threonine 4-phosphate dehydrogenase | 2 H(+) + NADH(2-) + (2S)-2-amino-3-oxo-4-(phosphonatooxy)butanoate ⇌ 4-(phosphonooxy)-L-threonine + NAD(+) | intracellular | 1.1.1.262 | BLBBOR_077 | -
O-Phospho-4-hydroxy-L-threonine phospho-lyase (adding water) | H2O + 4-(phosphonooxy)-L-threonine ⇌ 4-hydroxy-L-threonine + phosphate | intracellular | 4.2.3.1 | BLBBOR_496 | -
O-Phospho-4-hydroxy-L-threonine:2-oxoglutarate aminotransferase | 2-oxoglutarate + 4-(phosphonooxy)-L-threonine ⇌ (R)-3-hydroxy-2-oxo-4-(phosphonatoooxy)butanoate + L-glutamate | intracellular | 2.6.1.52 | BLBBOR_424 | -
pyridoxine 5'-phosphate synthase | H(+) + 2 H2O + pyridoxine 5'-phosphate(2-) + phosphate ⇌ 3-ammonio-2-oxopropyl phosphate(1-) + 1-deoxy-D-xylulose 5-phosphate(2-) | intracellular | 2.6.99.2 | BLBBOR_018 | -

Genes: BLBBOR_052, BLBBOR_496, BLBBOR_077, BLBBOR_424, BLBBOR_018

Subsystem: Vitamin B6 metabolism